One subsystem of GCF_001423055 (apachecolab/GEM-Generation-Pipeline), a genome-scale metabolic model of an organism or community that the file does not name: 22 reactions and 26 genes.
The model file names no subsystems; reactions are grouped by the subsystem or pathway that their identifiers have in BiGG, VMH, KEGG or MetaCyc, so a group may be only a fragment of its pathway.

1. Aldehyde dehydrogenase  indole 3 acetaldehyde  NADP, EC 1.2.1.5
   H2O + Indole 3 acetaldehyde + NADP+ -> 2 H+ + Indole 3 acetate + NADPH  (cytosol)
   Genes: WP_055790108.1
   MetaNetX MNXR95746

2. Amidase, EC 3.5.1.11, 3.5.1.4
   H2O + 2 Phenylacetamide -> Ammonium + Phenylacetic acid  (cytosol)
   Genes: WP_055792699.1 or WP_200930944.1
   KEGG R02540; MetaNetX MNXR95813

3. 3-deoxy-D-arabino-heptulosonate 7-phosphate synthetase, EC 2.5.1.54
   D-Erythrose 4-phosphate + H2O + Phosphoenolpyruvate -> 2-Dehydro-3-deoxy-D-arabino-heptonate 7-phosphate + Phosphate  (cytosol)
   Genes: WP_055795032.1
   Rhea 14717, 14718; KEGG R01826; MetaNetX MNXR97218

4. 3-dehydroquinate synthase, EC 4.2.3.4
   2-Dehydro-3-deoxy-D-arabino-heptonate 7-phosphate -> 3-Dehydroquinate + Phosphate  (cytosol)
   Genes: WP_055791787.1 or WP_082481405.1
   Rhea 21968, 21969; KEGG R03083; MetaNetX MNXR97447

5. 3-dehydroquinate dehydratase, irreversible, EC 4.2.1.10
   3-Dehydroquinate -> 3-Dehydroshikimate + H2O  (cytosol)
   Genes: WP_055787954.1 or WP_082481656.1
   Rhea 21096, 21097; KEGG R03084; MetaNetX MNXR97449

6. Shikimate dehydrogenase, EC 1.1.1.25, 1.1.1.282
   3-Dehydroshikimate + H+ + NADPH <-> NADP+ + Shikimate  (cytosol)
   Genes: WP_235577245.1
   Rhea 17737, 17738; KEGG R02413; MetaNetX MNXR104378

7. Shikimate kinase, EC 2.7.1.71
   ATP + Shikimate -> ADP + H+ + Shikimate 5-phosphate  (cytosol)
   Genes: WP_082481405.1
   Rhea 13121, 13122; KEGG R02412; MetaNetX MNXR104379

8. 3-phosphoshikimate 1-carboxyvinyltransferase, EC 2.5.1.19
   Phosphoenolpyruvate + Shikimate 5-phosphate <-> 5-O-(1-Carboxyvinyl)-3-phosphoshikimate + Phosphate  (cytosol)
   Genes: WP_055788248.1
   Rhea 21256, 21257; KEGG R03460; MetaNetX MNXR103226

9. Chorismate synthase, EC 4.2.3.5
   5-O-(1-Carboxyvinyl)-3-phosphoshikimate -> Chorismate + Phosphate  (cytosol)
   Genes: WP_055791785.1
   Rhea 21020, 21021; KEGG R01714; MetaNetX MNXR96709

10. Anthranilate synthase, EC 4.1.3.27
   Chorismate + L-Glutamine -> Anthranilate + L-Glutamate + H+ + Pyruvate  (cytosol)
   Genes: WP_235577257.1 or (WP_055793971.1 and WP_235577257.1)
   Rhea 21732, 21733; KEGG R00986; MetaNetX MNXR95843

11. Anthranilate phosphoribosyltransferase, EC 2.4.2.18
   Anthranilate + 5-Phospho-alpha-D-ribose 1-diphosphate -> Diphosphate + N-(5-Phospho-D-ribosyl)anthranilate  (cytosol)
   Genes: WP_055791681.1 or WP_235577257.1
   Rhea 11768, 11769; KEGG R01073; MetaNetX MNXR95842

12. Phosphoribosylanthranilate isomerase (irreversible), EC 5.3.1.24
   N-(5-Phospho-D-ribosyl)anthranilate -> 1-(2-Carboxyphenylamino)-1-deoxy-D-ribulose 5-phosphate  (cytosol)
   Genes: WP_055793876.1
   Rhea 21540, 21541; KEGG R03509; MetaNetX MNXR103156

13. Indole-3-glycerol-phosphate synthase, EC 4.1.1.48
   1-(2-Carboxyphenylamino)-1-deoxy-D-ribulose 5-phosphate + H+ -> C'-(3-Indolyl)-glycerol 3-phosphate + CO2 + H2O  (cytosol)
   Genes: WP_055791857.1
   Rhea 23476, 23477; KEGG R03508; MetaNetX MNXR100814

14. Tryptophan synthase (indoleglycerol phosphate), EC 4.2.1.20
   C'-(3-Indolyl)-glycerol 3-phosphate + L-Serine -> Glyceraldehyde 3-phosphate + H2O + L-Tryptophan  (cytosol)
   Genes: WP_055791860.1 and WP_055791863.1
   Rhea 10532, 10533; KEGG R02722; MetaNetX MNXR104343

15. Tryptophan synthase (indoleglycerol phosphate), EC 4.1.2.8, 4.2.1.20
   C'-(3-Indolyl)-glycerol 3-phosphate -> Glyceraldehyde 3-phosphate + Indole  (cytosol)
   Genes: WP_055791860.1 and WP_055791863.1
   Rhea 14081, 14082; KEGG R02340; MetaNetX MNXR99889

16. Tryptophan synthase (indole), EC 4.2.1.122, 4.2.1.20
   Indole + L-Serine -> H2O + L-Tryptophan  (cytosol)
   Genes: WP_055791860.1 and WP_055791863.1
   Rhea 26434, 26435; KEGG R00674; MetaNetX MNXR104946

17. Phenylalanine transaminase, EC 2.6.1.1, 2.6.1.5, 2.6.1.57, 2.6.1.9
   2-Oxoglutarate + L-Phenylalanine <-> L-Glutamate + Phenylpyruvate  (cytosol)
   Genes: WP_055790611.1 or WP_055790827.1 or WP_055792206.1 or WP_055792920.1 or WP_055793625.1
   Rhea 25152, 25153; KEGG R00694; MetaNetX MNXR126234

18. Tyrosine transaminase, EC 2.6.1.1, 2.6.1.5, 2.6.1.57, 2.6.1.9
   2-Oxoglutarate + L-Tyrosine <-> 3-(4-Hydroxyphenyl)pyruvate + L-Glutamate  (cytosol)
   Genes: WP_055790611.1 or WP_055790827.1 or WP_055792206.1 or WP_055792920.1 or WP_055793625.1
   Rhea 15093, 15094; KEGG R00734; MetaNetX MNXR105000

19. Tyrosine transaminase  irreversible, EC 2.6.1.1, 2.6.1.5, 2.6.1.57, 2.6.1.9
   3-(4-Hydroxyphenyl)pyruvate + L-Glutamate -> 2-Oxoglutarate + L-Tyrosine  (cytosol)
   Genes: WP_055790611.1
   Rhea 15093, 15094; KEGG R00734; MetaNetX MNXR105000

20. Chorismate mutase, EC 5.4.99.5
   Chorismate -> Prephenate  (cytosol)
   Genes: WP_055794255.1
   Rhea 13897, 13898; KEGG R01715; MetaNetX MNXR96708

21. Prephenate dehydrogenase, EC 1.3.1.12
   NAD+ + Prephenate -> 3-(4-Hydroxyphenyl)pyruvate + CO2 + NADH  (cytosol)
   Genes: WP_055794255.1 or WP_055794995.1
   Rhea 13869, 13870; KEGG R01728; MetaNetX MNXR103121

22. Prephenate dehydratase, EC 4.2.1.51, 4.2.1.91
   H+ + Prephenate -> CO2 + H2O + Phenylpyruvate  (cytosol)
   Genes: WP_107574577.1
   Rhea 21648, 21649; KEGG R01373; MetaNetX MNXR126086

Genes: WP_055790108.1, WP_055792699.1, WP_200930944.1, WP_055791681.1, WP_235577257.1, WP_055793971.1, WP_055794255.1, WP_055791785.1, WP_055795032.1, WP_055791787.1, WP_082481405.1, WP_055787954.1, WP_082481656.1, WP_055791857.1, WP_055790611.1, WP_055790827.1, WP_055792206.1, WP_055792920.1, WP_055793625.1, WP_055794995.1, WP_107574577.1, WP_055793876.1, WP_055788248.1, WP_235577245.1, WP_055791860.1, WP_055791863.1

Subsystem: Tyrosine, Tryptophan, and Phenylalanine Metabolism